AGORA 1.03 Pseudomonas nitroreducens HBP1: Citric acid cycle
Organism: Pseudomonas nitroreducens HBP1
26 reactions and 28 genes.

reaction | equation | compartment | EC | gene rule | PMID
pyruvate carboxylase | ATP + Bicarbonate + pyruvate => ADP + proton + Oxaloacetate + hydrogenphosphate | cytosol | 6.4.1.1 | g.214879.CDS.5293 or g.214879.CDS.5459 | -
citrate synthase | Acetyl-CoA + Water + Oxaloacetate => Citrate + Coenzyme A + proton | cytosol | 2.3.3.1, 2.3.3.16, 2.3.3.3 | - | -
Aconitase | Citrate <=> Isocitrate | cytosol | 4.2.1.3 | (g.214879.CDS.4610 or g.214879.CDS.4275) and unknown gene and g.214879.CDS.1230 and unknown gene and (g.214879.CDS.4610 or g.214879.CDS.4275) | -
aconitase (half-reaction B, Isocitrate hydro-lyase) | cis-Aconitate + Water <=> Isocitrate | cytosol | 4.2.1.3 | (g.214879.CDS.4610 or g.214879.CDS.4275) or (g.214879.CDS.1230 and (g.214879.CDS.4610 or g.214879.CDS.4275)) | -
Isocitrate Dehydrogenase (NADP) | Isocitrate + Nicotinamide adenine dinucleotide phosphate => 2-Oxoglutarate + carbon dioxide + Nicotinamide adenine dinucleotide phosphate - reduced | cytosol | - | - | -
2-oxoglutarate dehydrogenase | 2-Oxoglutarate + proton + Thiamine diphosphate => 3-Carboxy-1-hydroxypropyl-ThPP + carbon dioxide | cytosol | - | g.214879.CDS.4824 | -
3-Carboxy-1-hydroxypropyl-ThPP:lipoamide | 3-Carboxy-1-hydroxypropyl-ThPP + lipoamide <=> S-Succinyldihydrolipoamide + Thiamine diphosphate | cytosol | - | g.214879.CDS.4824 | -
Isocitrate lyase | Isocitrate => glyoxylate + Succinate | cytosol | 4.1.3.1 | g.214879.CDS.4191 | -
succinate dehydrogenase | Flavin adenine dinucleotide oxidized + Succinate <=> Flavin adenine dinucleotide reduced + Fumarate | cytosol | 1.3.5.1 | g.214879.CDS.4263 or g.214879.CDS.4472 or (g.214879.CDS.4469 and unknown gene and g.214879.CDS.4929) | -
fumarate reductase | Fumarate + Menaquinol 8 => Menaquinone 8 + Succinate | cytosol | - | g.214879.CDS.4469 or (unknown gene and g.214879.CDS.4263 and unknown genes and g.214879.CDS.4472 and unknown gene) or (g.214879.CDS.4469 and g.214879.CDS.4929) | -
Malate dehydrogenase (menaquinone 8 as acceptor) | (S)-malate(2-) + Menaquinone 8 => Menaquinol 8 + Oxaloacetate | cytosol | - | g.214879.CDS.404 or g.214879.CDS.1244 | -
Malate Dehydrogenase | (S)-malate(2-) + Nicotinamide adenine dinucleotide <=> proton + Nicotinamide adenine dinucleotide - reduced + Oxaloacetate | cytosol | 1.1.1.299, 1.1.1.37 | - | -
ITP oxaloacetate carboxy lyase adding ITP phosphoenolpyruvate forming, irreversible | ITP(3-) + Oxaloacetate => carbon dioxide + IDP(3-) + Phosphoenolpyruvate | cytosol | - | g.214879.CDS.707 | -
Oxaloacetate synthase, reversible | Citrate + Coenzyme A + proton <=> Acetyl-CoA + Water + Oxaloacetate | cytosol | - | g.214879.CDS.4451 or g.214879.CDS.1767 | -
phosphoenolpyruvate carboxykinase | ATP + Oxaloacetate => ADP + carbon dioxide + Phosphoenolpyruvate | cytosol | 4.1.1.49 | g.214879.CDS.181 | -
succinate dehydrogenase (irreversible) | Ubiquinone-8 + Succinate => Fumarate + Ubiquinol-8 | cytosol | - | g.214879.CDS.4469 or (unknown gene and g.214879.CDS.4472 and unknown genes and g.214879.CDS.4263 and unknown gene) or (g.214879.CDS.4929 and g.214879.CDS.4469) | -
fumarate reductase | 2-Demethylmenaquinol 8 + Fumarate => 2-Demethylmenaquinone 8 + Succinate | cytosol | 1.3.99.1 | g.214879.CDS.4469 or (unknown gene and g.214879.CDS.4263 and unknown genes and g.214879.CDS.4472 and unknown gene) or (g.214879.CDS.4929 and g.214879.CDS.4469) | -
succinyl-CoA synthetase (ADP-forming) | ATP + Coenzyme A + Succinate <=> ADP + hydrogenphosphate + Succinyl-CoA | cytosol | 6.2.1.5 | g.214879.CDS.4773 and (g.214879.CDS.7174 or g.214879.CDS.60) | -
succinyl-CoA:enzyme N6-(dihydrolipoyl)lysine S-succinyltransferase, irreversible | dihydrolipoamide + Succinyl-CoA => S-Succinyldihydrolipoamide + Coenzyme A | cytosol | - | g.214879.CDS.4346 | -
fumarate reductase | Fumarate + Ubiquinol-8 => Ubiquinone-8 + Succinate | cytosol | - | - | -
Fumarase | Fumarate + Water <=> (S)-malate(2-) | cytosol | 4.2.1.2 | g.214879.CDS.122 or (g.214879.CDS.3251 or g.214879.CDS.5757) | -
(S)-Malate:FAD oxidoreductase, irreversible | Flavin adenine dinucleotide oxidized + (S)-malate(2-) => Flavin adenine dinucleotide reduced + Oxaloacetate | cytosol | - | g.214879.CDS.1244 or g.214879.CDS.404 | -
Malate dehydrogenase (ubiquinone 8 as acceptor) | (S)-malate(2-) + Ubiquinone-8 => Oxaloacetate + Ubiquinol-8 | cytosol | - | g.214879.CDS.1244 or g.214879.CDS.404 | -
aconitase (half-reaction A, Citrate hydro-lyase) | Citrate <=> cis-Aconitate + Water | cytosol | 4.2.1.3 | (g.214879.CDS.4275 or g.214879.CDS.4610) or (g.214879.CDS.1230 and (g.214879.CDS.4610 or g.214879.CDS.4275)) | -
Citrate Lyase | Citrate => acetate + Oxaloacetate | cytosol | 4.1.3.6 | g.214879.CDS.7081 or g.214879.CDS.937 or g.214879.CDS.5578 or g.214879.CDS.537 | -
succinate dehyrdogenase | Flavin adenine dinucleotide reduced + Ubiquinone-8 <=> Flavin adenine dinucleotide oxidized + Ubiquinol-8 | cytosol | - | (g.214879.CDS.4929 and g.214879.CDS.4469) or g.214879.CDS.4263 or g.214879.CDS.4472 | -